Glycerophospholipid metabolism in an organism or community that the file does not name
Subsystem of Mycoplasma_SEED_model (Waschina/gapseqEval), a genome-scale metabolic model of an organism or community that the file does not name. It holds 4 reactions and 9 genes.
The model file names no subsystems; reactions are grouped by the subsystem or pathway that their identifiers have in BiGG, VMH, KEGG or MetaCyc, so a group may be only a fragment of its pathway.

1. sn-Glycero-3-phosphocholine glycerophosphohydrolase (rxn00758_c0), EC 3.1.4.2, 3.1.4.46
   H2O + Glycerophosphocholine → H+ + Glycerol-3-phosphate + Choline  (cytosol_0)
   Genes: 6666666.524363.peg.900 or 6666666.524363.peg.901 or 6666666.524363.peg.677

2. sn-Glycerol-3-phosphate:(acceptor) 2-oxidoreductase (rxn00616_c0), EC 1.1.5.3, 1.1.99.5
   FAD + H+ + Glycerol-3-phosphate ⇌ Glycerone-phosphate + FADH2  (cytosol_0)
   Genes: 6666666.524363.peg.91 or 6666666.524363.peg.89 or 6666666.524363.peg.90

3. sn-Glycero-3-phosphoethanolamine glycerophosphohydrolase (rxn01073_c0), EC 3.1.4.2, 3.1.4.46
   H2O + Glycerophosphoethanolamine ⇌ H+ + Glycerol-3-phosphate + Aminoethanol  (cytosol_0)
   Genes: 6666666.524363.peg.901 or 6666666.524363.peg.677 or 6666666.524363.peg.900

4. CTP:ethanolamine-phosphate cytidylyltransferase (rxn01479_c0), EC 2.7.7.14
   CTP + Phosphoethanolamine ⇌ PPi + CDPethanolamine  (cytosol_0)
   Genes: 6666666.524363.peg.526 or 6666666.524363.peg.528 or 6666666.524363.peg.527

Genes: 6666666.524363.peg.900, 6666666.524363.peg.901, 6666666.524363.peg.677, 6666666.524363.peg.526, 6666666.524363.peg.528, 6666666.524363.peg.527, 6666666.524363.peg.91, 6666666.524363.peg.89, 6666666.524363.peg.90